# Biosynthesis of nucleotide sugars - Dyadobacter sandarakinus
KEGG pathway dsn01250
Organism: Dyadobacter sandarakinus (Prokaryotes > Bacteria > Bacteroidota > Dyadobacter)
Genes are placed on KEGG's reference pathway by orthology. The organism may not use every step.
Only part of this genome's gene assignments is listed here.
Class: Pathway map

## ADP-LDmanHep biosynthesis, sedoheptulose-7P => ADP-LDmanHep (module M00064, complete in this genome)
Step 1: Sedoheptulose 7-phosphate <=> D-glycero-beta-D-manno-Heptose 7-phosphate (R05645, EC 5.3.1.28). Catalysed by D-sedoheptulose 7-phosphate isomerase: lpcA (HWI92_18850).
Step 2: D-glycero-beta-D-manno-Heptose 7-phosphate => D-glycero-beta-D-manno-Heptose 1,7-bisphosphate. ATP + D-glycero-beta-D-manno-Heptose 7-phosphate <=> ADP + D-glycero-beta-D-manno-Heptose 1,7-bisphosphate (R05646, EC 2.7.1.167). Catalysed by D-glycero-beta-D-manno-heptose-7-phosphate kinase: HWI92_17865.
Step 3: D-glycero-beta-D-manno-Heptose 1,7-bisphosphate => D-glycero-beta-D-manno-Heptose 1-phosphate. D-glycero-beta-D-manno-Heptose 1,7-bisphosphate + H2O <=> D-glycero-beta-D-manno-Heptose 1-phosphate + Orthophosphate (R05647, EC 3.1.3.82). Catalysed by D-glycero-D-manno-heptose 1,7-bisphosphate phosphatase: HWI92_20920.
Step 4: D-glycero-beta-D-manno-Heptose 1-phosphate => ADP-D-glycero-beta-D-manno-heptose. ATP + D-glycero-beta-D-manno-Heptose 1-phosphate <=> Diphosphate + ADP-D-glycero-beta-D-manno-heptose (R05644, EC 2.7.7.70). Catalysed by D-glycero-beta-D-manno-heptose 1-phosphate adenylyltransferase: rfaE2 (HWI92_22565).
Step 5: ADP-D-glycero-beta-D-manno-heptose <=> ADP-L-glycero-beta-D-manno-heptose (R05176, EC 5.1.3.20). Catalysed by ADP-L-glycero-D-manno-heptose 6-epimerase: rfaD (HWI92_24675).

## CMP-KDO biosynthesis, ribulose-5P => CMP-KDO (module M00063, complete in this genome)
Step 1: D-Ribulose 5-phosphate => D-Arabinose 5-phosphate. D-Arabinose 5-phosphate <=> D-Ribulose 5-phosphate (R01530, EC 5.3.1.13). Catalysed by arabinose-5-phosphate isomerase: HWI92_20010.
Step 2: D-Arabinose 5-phosphate => 3-Deoxy-D-manno-octulosonate 8-phosphate. 3-Deoxy-D-manno-octulosonate 8-phosphate + Orthophosphate <=> Phosphoenolpyruvate + D-Arabinose 5-phosphate + H2O (R03254, EC 2.5.1.55). Catalysed by 2-dehydro-3-deoxyphosphooctonate aldolase (KDO 8-P synthase): kdsA (HWI92_18265).
Step 3: 3-Deoxy-D-manno-octulosonate 8-phosphate => 3-Deoxy-D-manno-octulosonate. 3-Deoxy-D-manno-octulosonate 8-phosphate + H2O <=> 3-Deoxy-D-manno-octulosonate + Orthophosphate (R03350, EC 3.1.3.45). Catalysed by 3-deoxy-D-manno-octulosonate 8-phosphate phosphatase (KDO 8-P phosphatase): HWI92_20460.
Step 4: 3-Deoxy-D-manno-octulosonate => CMP-3-deoxy-D-manno-octulosonate. CTP + 3-Deoxy-D-manno-octulosonate <=> Diphosphate + CMP-3-deoxy-D-manno-octulosonate (R03351, EC 2.7.7.38). Catalysed by 3-deoxy-manno-octulosonate cytidylyltransferase (CMP-KDO synthetase): kdsB (HWI92_12785).

## dTDP-L-Rha biosynthesis, Glc-1P => dTDP-L-Rha (module M00793, complete in this genome)
Step 1: D-Glucose 1-phosphate => dTDP-glucose. dTTP + D-Glucose 1-phosphate <=> Diphosphate + dTDP-glucose (R02328, EC 2.7.7.24). Catalysed by glucose-1-phosphate thymidylyltransferase: rfbA (HWI92_23255).
Step 2: dTDP-glucose => dTDP-4-oxo-6-deoxy-D-glucose. dTDP-glucose <=> dTDP-4-oxo-6-deoxy-D-glucose + H2O (R06513, EC 4.2.1.46). Catalysed by dTDP-glucose 4,6-dehydratase: HWI92_14215, rfbB (HWI92_23260).
Step 3: dTDP-4-oxo-6-deoxy-D-glucose <=> dTDP-4-dehydro-beta-L-rhamnose (R06514, EC 5.1.3.13). Catalysed by dTDP-4-dehydrorhamnose 3,5-epimerase: rfbC (HWI92_14015).
Step 4: dTDP-4-dehydro-beta-L-rhamnose => dTDP-L-rhamnose. dTDP-L-rhamnose + NADP+ <=> dTDP-4-dehydro-beta-L-rhamnose + NADPH + H+ (R02777, EC 1.1.1.133). Catalysed by dTDP-4-dehydrorhamnose reductase: rfbD (HWI92_00220), HWI92_21915.

## UDP-Glc biosynthesis, Glc => UDP-Glc (module M00549, complete in this genome)
Step 1: alpha-D-Glucose => alpha-D-Glucose 6-phosphate. ATP + alpha-D-Glucose <=> ADP + alpha-D-Glucose 6-phosphate (R01786, EC 2.7.1.2). Catalysed by glucokinase: HWI92_10640, HWI92_18045.
Step 2: alpha-D-Glucose 6-phosphate => D-Glucose 1-phosphate. D-Glucose 1-phosphate <=> alpha-D-Glucose 6-phosphate (R00959, EC 5.4.2.2). Catalysed by phosphoglucomutase: HWI92_13295.
Step 3: D-Glucose 1-phosphate => UDP-glucose. UTP + D-Glucose 1-phosphate <=> Diphosphate + UDP-glucose (R00289, EC 2.7.7.9). Catalysed by UTP--glucose-1-phosphate uridylyltransferase: galU (HWI92_22170).

## GDP-Man biosynthesis, Fru-6P => GDP-Man (module M01000, complete in this genome)
Step 1: D-Fructose 6-phosphate <=> D-Mannose 6-phosphate. D-Mannose 6-phosphate <=> D-Fructose 6-phosphate (R00772, EC 5.3.1.8). Catalysed by mannose-1-phosphate guanylyltransferase / mannose-6-phosphate isomerase: HWI92_00360.
Step 2: D-Mannose 6-phosphate <=> D-Mannose 1-phosphate (R01818, EC 5.4.2.8). Catalysed by phosphomannomutase: glmM (HWI92_15710).
Step 3: D-Mannose 1-phosphate => GDP-mannose. GTP + D-Mannose 1-phosphate <=> Diphosphate + GDP-mannose (R00885, EC 2.7.7.13). Catalysed by mannose-1-phosphate guanylyltransferase: HWI92_18410; mannose-1-phosphate guanylyltransferase / mannose-6-phosphate isomerase: HWI92_00360.

## GDP-L-Fuc biosynthesis, GDP-Man => GDP-L-Fuc (module M01016, complete in this genome)
Step 1: GDP-mannose => GDP-4-dehydro-6-deoxy-D-mannose. GDP-mannose <=> GDP-4-dehydro-6-deoxy-D-mannose + H2O (R00888, EC 4.2.1.47). Catalysed by GDPmannose 4,6-dehydratase: gmd (HWI92_18075).
Step 2: GDP-4-dehydro-6-deoxy-D-mannose => GDP-L-fucose. GDP-L-fucose + NADP+ <=> GDP-4-dehydro-6-deoxy-D-mannose + NADPH + H+ (R05692, EC 1.1.1.271). Catalysed by GDP-L-fucose synthase: HWI92_19155.

## UDP-Galf biosynthesis, UDP-Glc => UDP-Galf (module M01004, complete in this genome)
Step 1: UDP-glucose <=> UDP-alpha-D-galactose (R00291, EC 5.1.3.2). Catalysed by UDP-glucose 4-epimerase: HWI92_22030, galE (HWI92_23265).
Step 2: UDP-alpha-D-galactose <=> UDP-alpha-D-galactofuranose (R00505, EC 5.4.99.9). Catalysed by UDP-galactopyranose mutase: glf (HWI92_21165).

## GDP-DDmanHep biosynthesis, sedoheptulose-7P => GDP-DDmanHep (module M01028, partly present)
Step 1: Sedoheptulose 7-phosphate <=> D-glycero-alpha-D-manno-Heptose 7-phosphate (R09769, EC 5.3.1.28). Catalysed by D-sedoheptulose 7-phosphate isomerase: lpcA.
Step 2: D-glycero-alpha-D-manno-Heptose 7-phosphate => D-glycero-alpha-D-manno-Heptose 1,7-bisphosphate. D-glycero-alpha-D-manno-Heptose 7-phosphate + ATP <=> D-glycero-alpha-D-manno-Heptose 1,7-bisphosphate + ADP (R09770, EC 2.7.1.168). Catalysed by D-glycero-alpha-D-manno-heptose-7-phosphate kinase: HWI92_22175.
Step 3: D-glycero-alpha-D-manno-Heptose 1,7-bisphosphate => D-glycero-alpha-D-manno-Heptose 1-phosphate. D-glycero-alpha-D-manno-Heptose 1,7-bisphosphate + H2O <=> D-glycero-alpha-D-manno-Heptose 1-phosphate + Orthophosphate (R09771, EC 3.1.3.83). Catalysed by D-glycero-D-manno-heptose 1,7-bisphosphate phosphatase: HWI92_20920.
Step 4: D-glycero-alpha-D-manno-Heptose 1-phosphate => GDP-D-glycero-alpha-D-manno-heptose. Reaction R09772.

## UDP-GalNAcA biosynthesis, UDP-GlcNAc => UDP-GalNAcA (module M01036, partly present)
Step 1: UDP-N-acetyl-alpha-D-glucosamine => UDP-N-acetyl-2-amino-2-deoxy-D-glucuronate. UDP-N-acetyl-alpha-D-glucosamine + 2 NAD+ + H2O <=> UDP-N-acetyl-2-amino-2-deoxy-D-glucuronate + 2 NADH + 2 H+ (R00421, EC 1.1.1.136). Catalysed by UDP-N-acetyl-D-glucosamine/UDP-N-acetyl-D-galactosamine dehydrogenase: HWI92_13930.
Step 2: UDP-N-acetyl-2-amino-2-deoxy-D-glucuronate <=> UDP-N-acetyl-D-galactosaminuronic acid. Reaction R08706.
Step 3: From the substrate of step 1: UDP-N-acetyl-alpha-D-glucosamine <=> UDP-N-acetyl-D-galactosamine. Reaction R00418.
Step 4: UDP-N-acetyl-D-galactosamine => UDP-N-acetyl-D-galactosaminuronic acid. UDP-N-acetyl-D-galactosamine + 2 NAD+ + H2O <=> UDP-N-acetyl-D-galactosaminuronic acid + 2 NADH + 2 H+ (R06894, EC 1.1.1.-). Catalysed by UDP-N-acetyl-D-glucosamine/UDP-N-acetyl-D-galactosamine dehydrogenase: HWI92_13930.

## Further reactions
UDP-N-acetyl-alpha-D-glucosamine => UDP-N-acetyl-3-(1-carboxyvinyl)-D-glucosamine. Phosphoenolpyruvate + UDP-N-acetyl-alpha-D-glucosamine <=> UDP-N-acetyl-3-(1-carboxyvinyl)-D-glucosamine + Orthophosphate (R00660, EC 2.5.1.7). Catalysed by UDP-N-acetylglucosamine 1-carboxyvinyltransferase: murA (HWI92_16550).
UDP-N-acetyl-3-(1-carboxyvinyl)-D-glucosamine => UDP-N-acetylmuramate. UDP-N-acetylmuramate + NAD+ <=> UDP-N-acetyl-3-(1-carboxyvinyl)-D-glucosamine + NADH + H+ (R03191, EC 1.3.1.98). Catalysed by UDP-N-acetylmuramate dehydrogenase: murB (HWI92_18065).
UDP-N-acetyl-3-(1-carboxyvinyl)-D-glucosamine => UDP-N-acetylmuramate. UDP-N-acetylmuramate + NADP+ <=> UDP-N-acetyl-3-(1-carboxyvinyl)-D-glucosamine + NADPH + H+ (R03192, EC 1.3.1.98). Catalysed by UDP-N-acetylmuramate dehydrogenase: murB.
CDP-3,6-dideoxy-D-glucose <=> CDP-3,6-dideoxy-D-mannose (R04266, EC 5.1.3.10). Catalysed by CDP-paratose 2-epimerase: HWI92_04920, HWI92_15785, HWI92_18725.
1,6-Anhydro-N-acetyl-beta-muramate => N-Acetylmuramic acid 6-phosphate. ATP + 1,6-Anhydro-N-acetyl-beta-muramate + H2O <=> ADP + N-Acetylmuramic acid 6-phosphate (R12755, EC 2.7.1.170). Catalysed by anhydro-N-acetylmuramic acid kinase: HWI92_19990.
UDP-glucose => UDP-glucuronate. UDP-glucose + H2O + 2 NAD+ <=> UDP-glucuronate + 2 NADH + 2 H+ (R00286, EC 1.1.1.22). Catalysed by UDPglucose 6-dehydrogenase: HWI92_00365, HWI92_14220.
alpha-D-Galactose => alpha-D-Galactose 1-phosphate. ATP + alpha-D-Galactose <=> ADP + alpha-D-Galactose 1-phosphate (R01092, EC 2.7.1.6). Catalysed by galactokinase: HWI92_03225, galK (HWI92_23535).
UDP-N-acetyl-alpha-D-glucosamine <=> UDP-N-acetyl-D-mannosamine (R00420, EC 5.1.3.14). Catalysed by UDP-N-acetylglucosamine 2-epimerase (non-hydrolysing): wecB (HWI92_13905).
GDP-mannose => GDP-D-mannuronate. GDP-mannose + H2O + 2 NAD+ <=> GDP-D-mannuronate + 2 NADH + 2 H+ (R00880, EC 1.1.1.132). Catalysed by GDP-mannose 6-dehydrogenase: HWI92_00320.
dTDP-6-deoxy-beta-L-talose <=> dTDP-L-rhamnose (R10279, EC 5.1.3.25). Catalysed by dTDP-L-rhamnose 4-epimerase: HWI92_04915.
alpha-D-Glucose 6-phosphate <=> D-Fructose 6-phosphate (R13199, EC 5.3.1.9). Catalysed by glucose-6-phosphate isomerase: pgi (HWI92_02735).
UDP-L-arabinose <=> UDP-L-arabinofuranose (R09009, EC 5.4.99.9). Catalysed by UDP-galactopyranose mutase: glf.
D-Fructose => D-Fructose 6-phosphate. ATP + D-Fructose <=> ADP + D-Fructose 6-phosphate (R00760, EC 2.7.1.4). Catalysed by fructokinase: HWI92_09795, HWI92_10220.

## Modules complete in this genome
CMP-KDO biosynthesis, ribulose-5P => CMP-KDO (M00063)
ADP-LDmanHep biosynthesis, sedoheptulose-7P => ADP-LDmanHep (M00064)
UDP-Glc biosynthesis, Glc => UDP-Glc (M00549)
dTDP-L-Rha biosynthesis, Glc-1P => dTDP-L-Rha (M00793)
GDP-L-Fuc biosynthesis, GDP-Man => GDP-L-Fuc (M01016)
UDP-Galf biosynthesis, UDP-Glc => UDP-Galf (M01004)
GDP-Man biosynthesis, Fru-6P => GDP-Man (M01000)
